Sphingoglycolipid metabolism in Saccharomyces cerevisiae S288C
Subsystem of The Consensus Genome-Scale Metabolic Model of Yeast (hongzhonglu/digital_cell_course), a genome-scale metabolic model of Saccharomyces cerevisiae S288C. It holds 10 reactions and 3 genes.

1. MIPC synthase (r_0747), EC 2.-.-.-, 2.4.-.-
   GDP-alpha-D-mannose + inositol-P-ceramide A (C24) -> GDP + H+ + mannosylinositol phosphorylceramide A (C24)  (Golgi)
   Genes: (CSG2 and CSH1) or (CSG2 and SUR1)
   Evidence: PMID 12954640, 18296751
   Note: model.S(604,597) curated (PR #222)

2. MIPC synthase (r_0748), EC 2.-.-.-, 2.4.-.-
   GDP-alpha-D-mannose + inositol-P-ceramide A (C26) -> GDP + H+ + mannosylinositol phosphorylceramide A (C26)  (Golgi)
   Genes: (CSG2 and CSH1) or (CSG2 and SUR1)
   Evidence: PMID 12954640, 18296751
   Note: model.S(604,598) curated (PR #222)

3. MIPC synthase (r_0749), EC 2.-.-.-, 2.4.-.-
   GDP-alpha-D-mannose + inositol-P-ceramide B' (C24) -> GDP + H+ + mannosylinositol phosphorylceramide B' (C24)  (Golgi)
   Genes: (CSG2 and CSH1) or (CSG2 and SUR1)
   Evidence: PMID 12954640, 18296751
   Note: model.S(604,599) curated (PR #222)

4. MIPC synthase (r_0750), EC 2.-.-.-, 2.4.-.-
   GDP-alpha-D-mannose + inositol-P-ceramide B' (C26) -> GDP + H+ + mannosylinositol phosphorylceramide B' (C26)  (Golgi)
   Genes: (CSG2 and CSH1) or (CSG2 and SUR1)
   Evidence: PMID 12954640, 18296751
   Note: model.S(604,600) curated (PR #222)

5. MIPC synthase (r_0751), EC 2.-.-.-, 2.4.-.-
   GDP-alpha-D-mannose + inositol-P-ceramide B (C24) -> GDP + H+ + mannosylinositol phosphorylceramide B (C24)  (Golgi)
   Genes: (CSG2 and CSH1) or (CSG2 and SUR1)
   Evidence: PMID 12954640, 18296751
   Note: model.S(604,601) curated (PR #222)

6. MIPC synthase (r_0752), EC 2.-.-.-, 2.4.-.-
   GDP-alpha-D-mannose + inositol-P-ceramide B (C26) -> GDP + H+ + mannosylinositol phosphorylceramide B (C26)  (Golgi)
   Genes: (CSG2 and CSH1) or (CSG2 and SUR1)
   Evidence: PMID 12954640, 18296751
   Note: model.S(604,602) curated (PR #222)

7. MIPC synthase (r_0753), EC 2.-.-.-, 2.4.-.-
   GDP-alpha-D-mannose + inositol-P-ceramide C (C24) -> GDP + H+ + mannosylinositol phosphorylceramide C (C24)  (Golgi)
   Genes: (CSG2 and CSH1) or (CSG2 and SUR1)
   Evidence: PMID 12954640, 18296751
   Note: model.S(604,603) curated (PR #222)

8. MIPC synthase (r_0754), EC 2.-.-.-, 2.4.-.-
   GDP-alpha-D-mannose + inositol-P-ceramide C (C26) -> GDP + H+ + mannosylinositol phosphorylceramide C (C26)  (Golgi)
   Genes: (CSG2 and CSH1) or (CSG2 and SUR1)
   Evidence: PMID 12954640, 18296751
   Note: model.S(604,604) curated (PR #222)

9. MIPC synthase (r_0755), EC 2.-.-.-, 2.4.-.-
   GDP-alpha-D-mannose + inositol-P-ceramide D (C24) -> GDP + H+ + mannosylinositol phosphorylceramide D (C24)  (Golgi)
   Genes: (CSG2 and CSH1) or (CSG2 and SUR1)
   Evidence: PMID 12954640, 18296751
   Note: model.S(604,605) curated (PR #222)

10. MIPC synthase (r_0756), EC 2.-.-.-, 2.4.-.-
   GDP-alpha-D-mannose + inositol-P-ceramide D (C26) -> GDP + H+ + mannosylinositol phosphorylceramide D (C26)  (Golgi)
   Genes: (CSG2 and CSH1) or (CSG2 and SUR1)
   Evidence: PMID 12954640, 18296751
   Note: model.S(604,606) curated (PR #222)

Genes: CSG2, CSH1, SUR1